Exchange and demand reactions in an organism or community that the file does not name
Subsystem of PS_prokka_gapfilled_D-Glucose (NJPBioInfoProjects/bf768_final_project_psimiae_database), a genome-scale metabolic model of an organism or community that the file does not name. It holds 79 reactions.

Boundary reactions, cytosol, enters the system: Protein biosynthesis.

Boundary reactions, extracellular space, both ways: Pyridoxal; Thiamin; gamma-butyrobetaine; L-Glutamine; Cbl; CO2; Fe-enterochlin; K+; L-Lysine; O2; Zn2+; L-Glutamate; D-Galacturonate; Riboflavin; L-Phenylalanine; L-Tryptophan; Carnitine; Glucuronate; L-Cysteine; ABEE; Acetate; Co2+; L-Serine; L-Histidine; L-Arginine; L-Isoleucine; L-Threonine; Methanol; Na+; Citrate; Succinate; D-Glucose; Adenine; BIOT; Enterobactin; Cytosine; L-Leucine; S-Adenosyl-L-methionine; Nitrate; D-Galactonate; Mn2+; D-Alanine; Fumarate; Arsenate; L-Alanine; Phosphate; H+; L-Tyrosine; L-Aspartate; Heme; Cl-; Pyridoxol; H2O; Putrescine; Sulfate; PAN; Ca2+; fe3; NH3; L-Methionine; Glycine; L-Malate; L-Proline; Arsenite; L-Asparagine; Cu2+; Spermidine; Mg; L-Valine; Folate; Niacin; Nitrite; 2-Oxoglutarate; D-Serine; Uracil; Glycerol-3-phosphate; Glycerol.

Boundary reactions, cytosol, leaves the system: Biomass.